AGORA2 Ruminiclostridium thermocellum DSM 2360: Plant polysaccharide degradation
Organism: Ruminiclostridium thermocellum DSM 2360
3 reactions and 1 gene.

reaction | equation | compartment | EC | gene rule | PMID
arabinotriose arabinosidase | Arabinotriose + 2 H2O → 3 L-arabinose | extracellular space | 3.2.1.55 | LQRI_RS00695 | -
Cellotetraose degradation | Cellotetrose + 3 H2O → 4 D-glucose | cytosol | - | - | -
Cellulose degradation, assumed extracellular | Cellulose, chain length 500 glc_D assumed, DOI: 10.1002/anie.200460587 + 499 H2O → 500 D-glucose | extracellular space | 3.2.1.21 | - | -